Cardiolipin Biosynthesis CL(10:0/23:0/i-24:0/i-24:0) (SMP0179144)

Organism: Homo sapiens
Category: Metabolic

Description:
Cardiolipin (CL) is an important component of the inner mitochondrial membrane where it constitutes about 20% of the total lipid composition. It is essential for the optimal function of numerous enzymes that are involved in mitochondrial energy metabolism (Wikipedia). Cardiolipin biosynthesis occurs mainly in the mitochondria, but there also exists an alternative synthesis route for CDP-diacylglycerol that takes place in the endoplasmic reticulum. This second route may supplement this pathway. All membrane-localized enzymes are coloured dark green in the image. First, dihydroxyacetone phosphate (or glycerone phosphate) from glycolysis is used by the cytosolic enzyme glycerol-3-phosphate dehydrogenase [NAD(+)] to synthesize sn-glycerol 3-phosphate. Second, the mitochondrial outer membrane enzyme glycerol-3-phosphate acyltransferase esterifies an acyl-group to the sn-1 position of sn-glycerol 3-phosphate to form 1-acyl-sn-glycerol 3-phosphate (lysophosphatidic acid or LPA). Third, the enzyme 1-acyl-sn-glycerol-3-phosphate acyltransferase converts LPA into phosphatidic acid (PA or 1,2-diacyl-sn-glycerol 3-phosphate) by esterifying an acyl-group to the sn-2 position of the glycerol backbone. PA is then transferred to the inner mitochondrial membrane to continue cardiolipin synthesis. Fourth, magnesium-dependent phosphatidate cytidylyltransferase catalyzes the conversion of PA into CDP-diacylglycerol. Fifth, CDP-diacylglycerol--glycerol-3-phosphate 3-phosphatidyltransferase synthesizes phosphatidylglycerophosphate (PGP). Sixth, phosphatidylglycerophosphatase and protein-tyrosine phosphatase dephosphorylates PGP to form phosphatidylglycerol (PG). Last, cardiolipin synthase catalyzes the synthesis of cardiolipin by transferring a phosphatidyl group from a second CDP-diacylglycerol to PG. It requires a divalent metal cation cofactor.

References:
PMID 16678169, PMID 21173190, PMID 22409430, PMID 16460752, PMID 24549054, PMID 7772607, PMID 14702039, PMID 17974005